Synthesis and degradation of ketone bodies in an organism or community that the file does not name
Subsystem of 1496.2747.PATRIC.KEGGprot.bhi (csbl/cdifficile_diet_interactions), a genome-scale metabolic model of an organism or community that the file does not name. It holds 3 reactions and 2 genes.
The model file names no subsystems; reactions are grouped by the subsystem or pathway that their identifiers have in BiGG, VMH, KEGG or MetaCyc, so a group may be only a fragment of its pathway.
Identifiers like cdf:CD630_26790 are KEGG genes, often of other species, which seem to stand in for this genome's matching genes.

reaction | equation | compartment | EC | gene rule | PMID
rxn34633_c: 3-Hydroxybutanoate:Nad+ Oxidoreductase, Glyoxysome | (R)-3-Hydroxybutanoate + NAD <-> NADH + H+ + Acetoacetate | cytosol | 1.1.1.30 | cdf:CD630_26790 | -
rxn27937_c: Hydroxymethylglutaryl Coenzyme A Lyase | HMG-CoA -> Acetyl-CoA + Acetoacetate | cytosol | 4.1.3.4 | cdf:CD630_07970 | -
rxn01454_c: Acetyl-Coa:Acetoacetyl-Coa C-Acetyltransferase (Thioester-Hydrolysing, Carboxymethyl-Forming) | H2O + Acetyl-CoA + Acetoacetyl-CoA -> CoA + H+ + HMG-CoA | cytosol | 2.3.3.10, 4.1.3.5 | - | -